One subsystem of AGORA2 Escherichia coli BCE006 MS 23, a genome-scale metabolic model of Escherichia coli BCE006 MS 23, version 2.01: 1156 reactions (part 3 of 6).

380. cerivastatin-M1-glucuronide diffusion extracellular to periplasm
   cerivastatin-M1-glucuronide [extracellular space] <-> cerivastatin-M1-glucuronide [periplasm]

381. Glucuronate transport in via proton symport cerivastatin-M1-glucuronide, periplasmatic
   cerivastatin-M1-glucuronide [periplasm] + proton [periplasm] -> cerivastatin-M1-glucuronide [cytosol] + proton [cytosol]

382. cerivastatin-M23-glucuronide diffusion extracellular to periplasm
   cerivastatin-M23-glucuronide [extracellular space] <-> cerivastatin-M23-glucuronide [periplasm]

383. Glucuronate transport in via proton symport cerivastatin-M23-glucuronide, periplasmatic
   cerivastatin-M23-glucuronide [periplasm] + proton [periplasm] -> cerivastatin-M23-glucuronide [cytosol] + proton [cytosol]

384. Cyanate diffusion extracellular to periplasm
   Cyanate [extracellular space] <-> Cyanate [periplasm]

385. Cyanate transport via proton symport, periplasmatic
   Cyanate [periplasm] + proton [periplasm] -> Cyanate [cytosol] + proton [cytosol]

386. Cytidine diffusion extracellular to periplasm
   Cytidine [extracellular space] <-> Cytidine [periplasm]

387. cytidine transport in via proton symport, periplasmatic
   Cytidine [periplasm] + proton [periplasm] -> Cytidine [cytosol] + proton [cytosol]

388. Cytidine Transport in via Sodium Symport, periplasmatic
   Cytidine [periplasm] + Sodium [periplasm] -> Cytidine [cytosol] + Sodium [cytosol]

389. Clonazepam diffusion extracellular to periplasm
   Clonazepam [extracellular space] <-> Clonazepam [periplasm]

390. Deaminated Amiodarone Glucuronide (M14) diffusion extracellular to periplasm
   Deaminated Amiodarone Glucuronide (M14) [extracellular space] <-> Deaminated Amiodarone Glucuronide (M14) [periplasm]

391. Glucuronate transport in via proton symport Deaminated Amiodarone Glucuronide (M14), periplasmatic
   Deaminated Amiodarone Glucuronide (M14) [periplasm] + proton [periplasm] -> Deaminated Amiodarone Glucuronide (M14) [cytosol] + proton [cytosol]

392. beta-glucuronidase reaction product export Deaminated Amiodarone (M5), periplasmatic
   Deaminated Amiodarone (M5) [cytosol] -> Deaminated Amiodarone (M5) [periplasm]

393. Deaminated Amiodarone (M5) diffusion extracellular to periplasm
   Deaminated Amiodarone (M5) [extracellular space] <-> Deaminated Amiodarone (M5) [periplasm]

394. 2-deoxyadenosine diffusion extracellular to periplasm
   2-deoxyadenosine [extracellular space] <-> 2-deoxyadenosine [periplasm]

395. deoxyadenosine transport in via proton symport reversible, periplasmatic
   2-deoxyadenosine [periplasm] + proton [periplasm] <-> 2-deoxyadenosine [cytosol] + proton [cytosol]

396. Diclofenac Acyl Glucuronide diffusion extracellular to periplasm
   Diclofenac Acyl Glucuronide [extracellular space] <-> Diclofenac Acyl Glucuronide [periplasm]

397. Glucuronate transport in via proton symport Diclofenac Acyl Glucuronide, periplasmatic
   Diclofenac Acyl Glucuronide [periplasm] + proton [periplasm] -> Diclofenac Acyl Glucuronide [cytosol] + proton [cytosol]

398. beta-glucuronidase reaction product export Diclofenac, periplasmatic
   Diclofenac [cytosol] -> Diclofenac [periplasm]

399. Diclofenac diffusion extracellular to periplasm
   Diclofenac [extracellular space] <-> Diclofenac [periplasm]

400. deoxycholic acid diffusion extracellular to periplasm
   deoxycholic acid [extracellular space] <-> deoxycholic acid [periplasm]

401. Deoxycytidine diffusion extracellular to periplasm
   Deoxycytidine [extracellular space] <-> Deoxycytidine [periplasm]

402. deoxycytidine transport in via proton symport reversible, periplasmatic
   Deoxycytidine [periplasm] + proton [periplasm] <-> Deoxycytidine [cytosol] + proton [cytosol]

403. Di-N-Desethylamiodarone Glucuronide Conjugate (DDEA_Glc)  diffusion extracellular to periplasm
   Di-N-Desethylamiodarone Glucuronide Conjugate (DDEA_Glc) [extracellular space] <-> Di-N-Desethylamiodarone Glucuronide Conjugate (DDEA_Glc) [periplasm]

404. Glucuronate transport in via proton symport Di-N-Desethylamiodarone Glucuronide Conjugate (DDEA_Glc), periplasmatic
   Di-N-Desethylamiodarone Glucuronide Conjugate (DDEA_Glc) [periplasm] + proton [periplasm] -> Di-N-Desethylamiodarone Glucuronide Conjugate (DDEA_Glc) [cytosol] + proton [cytosol]

405. beta-glucuronidase reaction product export Di-N-Desethylamiodarone (DDEA), periplasmatic
   Di-N-Desethylamiodarone (DDEA) [cytosol] -> Di-N-Desethylamiodarone (DDEA) [periplasm]

406. Di-N-Desethylamiodarone (DDEA)  diffusion extracellular to periplasm
   Di-N-Desethylamiodarone (DDEA) [extracellular space] <-> Di-N-Desethylamiodarone (DDEA) [periplasm]

407. Desmethylastemozole Glucuronide diffusion extracellular to periplasm
   Desmethylastemozole Glucuronide [extracellular space] <-> Desmethylastemozole Glucuronide [periplasm]

408. Glucuronate transport in via proton symport Desmethylastemozole Glucuronide, periplasmatic
   Desmethylastemozole Glucuronide [periplasm] + proton [periplasm] -> Desmethylastemozole Glucuronide [cytosol] + proton [cytosol]

409. beta-glucuronidase reaction product export Desmethylastemizole, periplasmatic
   Desmethylastemizole [cytosol] -> Desmethylastemizole [periplasm]

410. Desmethylastemizole diffusion extracellular to periplasm
   Desmethylastemizole [extracellular space] <-> Desmethylastemizole [periplasm]

411. Gemcitabine diffusion extracellular to periplasm
   Gemcitabine [extracellular space] <-> Gemcitabine [periplasm]

412. Cytidine Deaminase (Gemcitabine), periplasmatic
   Gemcitabine + Water + proton -> 2,2-Difluorodeoxyuridine + Ammonium  (periplasm)

413. 2,2-Difluorodeoxyuridine diffusion extracellular to periplasm
   2,2-Difluorodeoxyuridine [extracellular space] <-> 2,2-Difluorodeoxyuridine [periplasm]

414. glycochenodeoxycholate diffusion extracellular to periplasm
   glycochenodeoxycholate [extracellular space] <-> glycochenodeoxycholate [periplasm]

415. Deoxyguanosine diffusion extracellular to periplasm
   Deoxyguanosine [extracellular space] <-> Deoxyguanosine [periplasm]

416. deoxyguanosine transport in via proton symport, periplasmatic
   Deoxyguanosine [periplasm] + proton [periplasm] -> Deoxyguanosine [cytosol] + proton [cytosol]

417. 2,3-dihydroxicinnamic acid diffusion extracellular to periplasm
   2,3-dihydroxicinnamic acid [extracellular space] <-> 2,3-dihydroxicinnamic acid [periplasm]

418. 2,3-dihydroxicinnamic acid transport in via proton symport reversible, periplasmatic
   2,3-dihydroxicinnamic acid [periplasm] + proton [periplasm] <-> 2,3-dihydroxicinnamic acid [cytosol] + proton [cytosol]

419. 3-(2,3-Dihydroxyphenyl)propanoate diffusion extracellular to periplasm
   3-(2,3-Dihydroxyphenyl)propanoate [extracellular space] <-> 3-(2,3-Dihydroxyphenyl)propanoate [periplasm]

420. 3-(2,3-Dihydroxyphenyl)propanoate transport in via proton symport reversible, periplasmatic
   3-(2,3-Dihydroxyphenyl)propanoate [periplasm] + proton [periplasm] <-> 3-(2,3-Dihydroxyphenyl)propanoate [cytosol] + proton [cytosol]

421. Digoxin 16-Glucuronide diffusion extracellular to periplasm
   Digoxin 16-Glucuronide [extracellular space] <-> Digoxin 16-Glucuronide [periplasm]

422. Glucuronate transport in via proton symport Digoxin 16-Glucuronide, periplasmatic
   Digoxin 16-Glucuronide [periplasm] + proton [periplasm] -> Digoxin 16-Glucuronide [cytosol] + proton [cytosol]

423. beta-glucuronidase reaction product export Digoxin, periplasmatic
   Digoxin [cytosol] -> Digoxin [periplasm]

424. Digoxin diffusion extracellular to periplasm
   Digoxin [extracellular space] <-> Digoxin [periplasm]

425. Deoxyinosine diffusion extracellular to periplasm
   Deoxyinosine [extracellular space] <-> Deoxyinosine [periplasm]

426. deoxyinosine transport in via proton symport, periplasmatic
   Deoxyinosine [periplasm] + proton [periplasm] -> Deoxyinosine [cytosol] + proton [cytosol]

427. Deleobuvir Glucuronide diffusion extracellular to periplasm
   Deleobuvir Glucuronide [extracellular space] <-> Deleobuvir Glucuronide [periplasm]

428. Glucuronate transport in via proton symport Deleobuvir Glucuronide, periplasmatic
   Deleobuvir Glucuronide [periplasm] + proton [periplasm] -> Deleobuvir Glucuronide [cytosol] + proton [cytosol]

429. beta-glucuronidase reaction product export Deleobuvir, periplasmatic
   Deleobuvir [cytosol] -> Deleobuvir [periplasm]

430. Deleobuvir diffusion extracellular to periplasm
   Deleobuvir [extracellular space] <-> Deleobuvir [periplasm]

431. Dimethylamine diffusion extracellular to periplasm
   Dimethylamine [extracellular space] <-> Dimethylamine [periplasm]

432. Dimethylamine transport via proton symport, reversible, periplasmatic
   Dimethylamine [periplasm] + proton [periplasm] <-> Dimethylamine [cytosol] + proton [cytosol]

433. Dimethyl sulfoxide diffusion extracellular to periplasm
   Dimethyl sulfoxide [extracellular space] <-> Dimethyl sulfoxide [periplasm]

434. Dimethyl sulfide diffusion extracellular to periplasm
   Dimethyl sulfide [extracellular space] <-> Dimethyl sulfide [periplasm]

435. beta-glucuronidase reaction product export 5-O-Desmethyl Donepezil, periplasmatic
   5-O-Desmethyl Donepezil [cytosol] -> 5-O-Desmethyl Donepezil [periplasm]

436. 5-O-Desmethyl Donepezil diffusion extracellular to periplasm
   5-O-Desmethyl Donepezil [extracellular space] <-> 5-O-Desmethyl Donepezil [periplasm]

437. beta-glucuronidase reaction product export 6-O-Desmethyldonepezil, periplasmatic
   6-O-Desmethyldonepezil [cytosol] -> 6-O-Desmethyldonepezil [periplasm]

438. 6-O-Desmethyldonepezil diffusion extracellular to periplasm
   6-O-Desmethyldonepezil [extracellular space] <-> 6-O-Desmethyldonepezil [periplasm]

439. Donepezil Metabolite M11 diffusion extracellular to periplasm
   Donepezil Metabolite M11 [extracellular space] <-> Donepezil Metabolite M11 [periplasm]

440. Glucuronate transport in via proton symport Donepezil Metabolite M11, periplasmatic
   Donepezil Metabolite M11 [periplasm] + proton [periplasm] -> Donepezil Metabolite M11 [cytosol] + proton [cytosol]

441. Donepezil Metabolite M12 diffusion extracellular to periplasm
   Donepezil Metabolite M12 [extracellular space] <-> Donepezil Metabolite M12 [periplasm]

442. Glucuronate transport in via proton symport Donepezil Metabolite M12, periplasmatic
   Donepezil Metabolite M12 [periplasm] + proton [periplasm] -> Donepezil Metabolite M12 [cytosol] + proton [cytosol]

443. Donepezil Metabolite M13 diffusion extracellular to periplasm
   Donepezil Metabolite M13 [extracellular space] <-> Donepezil Metabolite M13 [periplasm]

444. Glucuronate transport in via proton symport Donepezil Metabolite M13, periplasmatic
   Donepezil Metabolite M13 [periplasm] + proton [periplasm] -> Donepezil Metabolite M13 [cytosol] + proton [cytosol]

445. Donepezil Metabolite M14 diffusion extracellular to periplasm
   Donepezil Metabolite M14 [extracellular space] <-> Donepezil Metabolite M14 [periplasm]

446. Glucuronate transport in via proton symport Donepezil Metabolite M14, periplasmatic
   Donepezil Metabolite M14 [periplasm] + proton [periplasm] -> Donepezil Metabolite M14 [cytosol] + proton [cytosol]

447. beta-glucuronidase reaction product export Donepezil Metabolite M9, periplasmatic
   Donepezil Metabolite M9 [cytosol] -> Donepezil Metabolite M9 [periplasm]

448. Donepezil Metabolite M9 diffusion extracellular to periplasm
   Donepezil Metabolite M9 [extracellular space] <-> Donepezil Metabolite M9 [periplasm]

449. Etravarine Dihydroxylated Glucuronide diffusion extracellular to periplasm
   Etravarine Dihydroxylated Glucuronide [extracellular space] <-> Etravarine Dihydroxylated Glucuronide [periplasm]

450. Glucuronate transport in via proton symport Etravarine Dihydroxylated Glucuronide, periplasmatic
   Etravarine Dihydroxylated Glucuronide [periplasm] + proton [periplasm] -> Etravarine Dihydroxylated Glucuronide [cytosol] + proton [cytosol]

451. beta-glucuronidase reaction product export Etravarine Dihydroxylated (M4  M5  M6), periplasmatic
   Etravarine Dihydroxylated (M4, M5, M6) [cytosol] -> Etravarine Dihydroxylated (M4, M5, M6) [periplasm]

452. Etravarine Dihydroxylated (M4, M5, M6) diffusion extracellular to periplasm
   Etravarine Dihydroxylated (M4, M5, M6) [extracellular space] <-> Etravarine Dihydroxylated (M4, M5, M6) [periplasm]

453. Dihydroxyvoriconazole Glucuronide diffusion extracellular to periplasm
   Dihydroxyvoriconazole Glucuronide [extracellular space] <-> Dihydroxyvoriconazole Glucuronide [periplasm]

454. Glucuronate transport in via proton symport Dihydroxyvoriconazole Glucuronide, periplasmatic
   Dihydroxyvoriconazole Glucuronide [periplasm] + proton [periplasm] -> Dihydroxyvoriconazole Glucuronide [cytosol] + proton [cytosol]

455. beta-glucuronidase reaction product export Dihydroxyvoriconazole, periplasmatic
   Dihydroxyvoriconazole [cytosol] -> Dihydroxyvoriconazole [periplasm]

456. Dihydroxyvoriconazole diffusion extracellular to periplasm
   Dihydroxyvoriconazole [extracellular space] <-> Dihydroxyvoriconazole [periplasm]

457. 2-deoxy-D-ribose diffusion extracellular to periplasm
   2-deoxy-D-ribose [extracellular space] <-> 2-deoxy-D-ribose [periplasm]

458. Deoxyribose transport via ABC system, periplasmatic
   ATP [cytosol] + 2-deoxy-D-ribose [periplasm] + Water [cytosol] -> ADP [cytosol] + 2-deoxy-D-ribose [cytosol] + proton [cytosol] + hydrogenphosphate [cytosol]

459. Deoxyuridine diffusion extracellular to periplasm
   Deoxyuridine [extracellular space] <-> Deoxyuridine [periplasm]

460. deoxyuridine transport in via proton symport, periplasmatic
   Deoxyuridine [periplasm] + proton [periplasm] -> Deoxyuridine [cytosol] + proton [cytosol]

461. Dextrorphan O-Glucuronide diffusion extracellular to periplasm
   Dextrorphan O-Glucuronide [extracellular space] <-> Dextrorphan O-Glucuronide [periplasm]

462. Glucuronate transport in via proton symport Dextrorphan O-Glucuronide, periplasmatic
   Dextrorphan O-Glucuronide [periplasm] + proton [periplasm] -> Dextrorphan O-Glucuronide [cytosol] + proton [cytosol]

463. beta-glucuronidase reaction product export Dextrorphan, periplasmatic
   Dextrorphan [cytosol] -> Dextrorphan [periplasm]

464. Dextrorphan diffusion extracellular to periplasm
   Dextrorphan [extracellular space] <-> Dextrorphan [periplasm]

465. Efavirenz Glucuronide diffusion extracellular to periplasm
   Efavirenz Glucuronide [extracellular space] <-> Efavirenz Glucuronide [periplasm]

466. Glucuronate transport in via proton symport Efavirenz Glucuronide, periplasmatic
   Efavirenz Glucuronide [periplasm] + proton [periplasm] -> Efavirenz Glucuronide [cytosol] + proton [cytosol]

467. beta-glucuronidase reaction product export Efavirenz, periplasmatic
   Efavirenz [cytosol] -> Efavirenz [periplasm]

468. Efavirenz diffusion extracellular to periplasm
   Efavirenz [extracellular space] <-> Efavirenz [periplasm]

469. Eltrombopag Glucuronide (M2) diffusion extracellular to periplasm
   Eltrombopag Glucuronide (M2) [extracellular space] <-> Eltrombopag Glucuronide (M2) [periplasm]

470. Glucuronate transport in via proton symport Eltrombopag Glucuronide (M2), periplasmatic
   Eltrombopag Glucuronide (M2) [periplasm] + proton [periplasm] -> Eltrombopag Glucuronide (M2) [cytosol] + proton [cytosol]

471. Eltrombopag M3 (Glucuronide Conjugate) diffusion extracellular to periplasm
   Eltrombopag M3 (Glucuronide Conjugate) [extracellular space] <-> Eltrombopag M3 (Glucuronide Conjugate) [periplasm]

472. Glucuronate transport in via proton symport Eltrombopag M3 (Glucuronide Conjugate), periplasmatic
   Eltrombopag M3 (Glucuronide Conjugate) [periplasm] + proton [periplasm] -> Eltrombopag M3 (Glucuronide Conjugate) [cytosol] + proton [cytosol]

473. Eltrombopag M4 (Glucuronide Conjugate) diffusion extracellular to periplasm
   Eltrombopag M4 (Glucuronide Conjugate) [extracellular space] <-> Eltrombopag M4 (Glucuronide Conjugate) [periplasm]

474. Glucuronate transport in via proton symport Eltrombopag M4 (Glucuronide Conjugate), periplasmatic
   Eltrombopag M4 (Glucuronide Conjugate) [periplasm] + proton [periplasm] -> Eltrombopag M4 (Glucuronide Conjugate) [cytosol] + proton [cytosol]

475. beta-glucuronidase reaction product export Eltrombopag, periplasmatic
   Eltrombopag [cytosol] -> Eltrombopag [periplasm]

476. Eltrombopag diffusion extracellular to periplasm
   Eltrombopag [extracellular space] <-> Eltrombopag [periplasm]

477. 17beta-estradiol 3-glucosiduronic acid diffusion extracellular to periplasm
   17beta-estradiol 3-glucosiduronic acid [extracellular space] <-> 17beta-estradiol 3-glucosiduronic acid [periplasm]

478. Glucuronate transport in via proton symport estradiol-17-glucuronide, periplasmatic
   17beta-estradiol 3-glucosiduronic acid [periplasm] + proton [periplasm] -> 17beta-estradiol 3-glucosiduronic acid [cytosol] + proton [cytosol]

479. beta-glucuronidase reaction product export estradiol, periplasmatic
   Estradiol c [cytosol] -> Estradiol c [periplasm]

480. estradiol diffusion extracellular to periplasm
   Estradiol c [extracellular space] <-> Estradiol c [periplasm]

481. 16-Glucuronide-estriol diffusion extracellular to periplasm
   16-Glucuronide-estriol [extracellular space] <-> 16-Glucuronide-estriol [periplasm]

482. Glucuronate transport in via proton symport estriol-16-glucuronide, periplasmatic
   16-Glucuronide-estriol [periplasm] + proton [periplasm] -> 16-Glucuronide-estriol [cytosol] + proton [cytosol]

483. beta-glucuronidase reaction product export estriol, periplasmatic
   Estriol c [cytosol] -> Estriol c [periplasm]

484. estriol diffusion extracellular to periplasm
   Estriol c [extracellular space] <-> Estriol c [periplasm]

485. estrone 3-glucosiduronic acid diffusion extracellular to periplasm
   estrone 3-glucosiduronic acid [extracellular space] <-> estrone 3-glucosiduronic acid [periplasm]

486. Glucuronate transport in via proton symport Estrone-3-glucuronide, periplasmatic
   estrone 3-glucosiduronic acid [periplasm] + proton [periplasm] -> estrone 3-glucosiduronic acid [cytosol] + proton [cytosol]

487. estrone diffusion extracellular to periplasm
   Estrone cytosol [extracellular space] <-> Estrone cytosol [periplasm]

488. beta-glucuronidase reaction product export estrone, periplasmatic
   Estrone cytosol [cytosol] -> Estrone cytosol [periplasm]

489. etha[c] diffusion extracellular to periplasm
   Ethanolamine [extracellular space] <-> Ethanolamine [periplasm]

490. Ethanolamine transport in via proton symport, periplasmatic
   Ethanolamine [periplasm] + proton [periplasm] -> Ethanolamine [cytosol] + proton [cytosol]

491. ethanesulfonate diffusion extracellular to periplasm
   ethanesulfonate [extracellular space] <-> ethanesulfonate [periplasm]

492. ethanesulfonate transport via ABC system, periplasmatic
   ATP [cytosol] + ethanesulfonate [periplasm] + Water [cytosol] -> ADP [cytosol] + ethanesulfonate [cytosol] + proton [cytosol] + hydrogenphosphate [cytosol]

493. ethanol diffusion extracellular to periplasm
   Ethanol [extracellular space] <-> Ethanol [periplasm]

494. ethanol reversible transport via proton symport, periplasmatic
   Ethanol [periplasm] + proton [periplasm] <-> Ethanol [cytosol] + proton [cytosol]

495. Ezetimibe Glucuronide diffusion extracellular to periplasm
   Ezetimibe Glucuronide [extracellular space] <-> Ezetimibe Glucuronide [periplasm]

496. Glucuronate transport in via proton symport Ezetimibe Glucuronide, periplasmatic
   Ezetimibe Glucuronide [periplasm] + proton [periplasm] -> Ezetimibe Glucuronide [cytosol] + proton [cytosol]

497. beta-glucuronidase reaction product export Ezetimibe, periplasmatic
   Ezetimibe [cytosol] -> Ezetimibe [periplasm]

498. Ezetimibe diffusion extracellular to periplasm
   Ezetimibe [extracellular space] <-> Ezetimibe [periplasm]

499. formaldehyde diffusion extracellular to periplasm
   formaldehyde [extracellular space] <-> formaldehyde [periplasm]

500. Free Diffusion, periplasmatic
   formaldehyde [periplasm] <-> formaldehyde [cytosol]

501. 5-Fluorocytosine diffusion extracellular to periplasm
   5-Fluorocytosine [extracellular space] <-> 5-Fluorocytosine [periplasm]

502. 5-fluorocytosine transport via Faciliated Diffusion, periplasmatic
   5-Fluorocytosine [periplasm] <-> 5-Fluorocytosine [cytosol]

503. Fe2+ diffusion extracellular to periplasm
   Fe2+ [extracellular space] <-> Fe2+ [periplasm]

504. iron (II) transport via ABC system, periplasmatic
   ATP [cytosol] + Fe2+ [periplasm] + Water [cytosol] -> ADP [cytosol] + Fe2+ [cytosol] + proton [cytosol] + hydrogenphosphate [cytosol]

505. Fe3+ diffusion extracellular to periplasm
   Fe3+ [extracellular space] <-> Fe3+ [periplasm]

506. iron (III) transport via ABC system, periplasmatic, EC 3.6.3.30
   ATP [cytosol] + Fe3+ [periplasm] + Water [cytosol] -> ADP [cytosol] + Fe3+ [cytosol] + proton [cytosol] + hydrogenphosphate [cytosol]

507. iron III transport, periplasmatic
   Fe3+ [periplasm] -> Fe3+ [cytosol]

508. Ferrichrome diffusion extracellular to periplasm
   Ferrichrome [extracellular space] <-> Ferrichrome [periplasm]

509. Ferrichrome transport via ABC module, periplasmatic, EC 3.6.3.34
   ATP [cytosol] + Ferrichrome [periplasm] + Water [cytosol] -> ADP [cytosol] + Ferrichrome [cytosol] + proton [cytosol] + hydrogenphosphate [cytosol]

510. Folate secretion, periplasmatic
   Folate [cytosol] -> Folate [periplasm]

511. Folate diffusion extracellular to periplasm
   Folate [extracellular space] <-> Folate [periplasm]

512. Formate diffusion extracellular to periplasm
   Formate [extracellular space] <-> Formate [periplasm]

513. formate transport in via proton symport, periplasmatic
   Formate [periplasm] + proton [periplasm] <-> Formate [cytosol] + proton [cytosol]

514. D-Fructuronate diffusion extracellular to periplasm
   D-Fructuronate [extracellular space] <-> D-Fructuronate [periplasm]

515. D-fructuronate transport via proton symport, reversible, periplasmatic
   D-Fructuronate [periplasm] + proton [periplasm] <-> D-Fructuronate [cytosol] + proton [cytosol]

516. D-Fructose diffusion extracellular to periplasm
   D-Fructose [extracellular space] <-> D-Fructose [periplasm]

517. D-fructose transport via PEP:Pyr PTS, periplasmatic
   D-Fructose [periplasm] + Phosphoenolpyruvate [cytosol] -> D-Fructose 1-phosphate [cytosol] + Pyruvate [cytosol]

518. L-Fucose 1-phosphate diffusion extracellular to periplasm
   L-Fucose 1-phosphate [extracellular space] <-> L-Fucose 1-phosphate [periplasm]

519. Fucose 1-phosphate transport via phosphate antiport, periplasmatic
   L-Fucose 1-phosphate [periplasm] + 2 hydrogenphosphate [cytosol] <-> L-Fucose 1-phosphate [cytosol] + 2 hydrogenphosphate [periplasm]

520. Fumarate diffusion extracellular to periplasm
   Fumarate [extracellular space] <-> Fumarate [periplasm]

521. Fumarate transport via proton symport (2 H), periplasmatic
   Fumarate [periplasm] + 2 proton [periplasm] -> Fumarate [cytosol] + 2 proton [cytosol]

522. Fumarate transport via diffusion, periplasmatic
   Fumarate [cytosol] <-> Fumarate [periplasm]

523. fumarate irreversible transport via symport, periplasmatic
   Fumarate [periplasm] + proton [periplasm] -> Fumarate [cytosol] + proton [cytosol]

524. fluvstatin-glucuronide diffusion extracellular to periplasm
   fluvstatin-glucuronide [extracellular space] <-> fluvstatin-glucuronide [periplasm]

525. Glucuronate transport in via proton symport fluvstatin-glucuronide, periplasmatic
   fluvstatin-glucuronide [periplasm] + proton [periplasm] -> fluvstatin-glucuronide [cytosol] + proton [cytosol]

526. des-isopropyl-dihydro-fluvastatin-tetranor-glucuronide diffusion extracellular to periplasm
   des-isopropyl-dihydro-fluvastatin-tetranor-glucuronide [extracellular space] <-> des-isopropyl-dihydro-fluvastatin-tetranor-glucuronide [periplasm]

527. Glucuronate transport in via proton symport des-isopropyl-dihydro-fluvastatin-tetranor-glucuronide, periplasmatic
   des-isopropyl-dihydro-fluvastatin-tetranor-glucuronide [periplasm] + proton [periplasm] -> des-isopropyl-dihydro-fluvastatin-tetranor-glucuronide [cytosol] + proton [cytosol]

528. beta-glucuronidase reaction product export des-isopropyl-dihydro-fluvastatin-tetranor, periplasmatic
   des-isopropyl-dihydro-fluvastatin-tetranor [cytosol] -> des-isopropyl-dihydro-fluvastatin-tetranor [periplasm]

529. des-isopropyl-dihydro-fluvastatin-tetranor diffusion extracellular to periplasm
   des-isopropyl-dihydro-fluvastatin-tetranor [extracellular space] <-> des-isopropyl-dihydro-fluvastatin-tetranor [periplasm]

530. beta-glucuronidase reaction product export fluvastatin, periplasmatic
   fluvastatin [cytosol] -> fluvastatin [periplasm]

531. fluvastatin diffusion extracellular to periplasm
   fluvastatin [extracellular space] <-> fluvastatin [periplasm]

532. D-Glucose 6-phosphate diffusion extracellular to periplasm
   D-Glucose 6-phosphate [extracellular space] <-> D-Glucose 6-phosphate [periplasm]

533. Glucose-6-phosphate transport via phosphate antiport, periplasmatic
   D-Glucose 6-phosphate [periplasm] + 2 hydrogenphosphate [cytosol] -> D-Glucose 6-phosphate [cytosol] + 2 hydrogenphosphate [periplasm]

534. D-Galactonate diffusion extracellular to periplasm
   D-Galactonate [extracellular space] <-> D-Galactonate [periplasm]

535. D-galactonate transport via proton symport, reversible, periplasmatic
   D-Galactonate [periplasm] + proton [periplasm] <-> D-Galactonate [cytosol] + proton [cytosol]

536. D-Galactarate diffusion extracellular to periplasm
   D-Galactarate [extracellular space] <-> D-Galactarate [periplasm]

537. galactarate transport in via proton symport, periplasmatic
   D-Galactarate [periplasm] + proton [periplasm] <-> D-Galactarate [cytosol] + proton [cytosol]

538. galactitol diffusion extracellular to periplasm
   galactitol [extracellular space] <-> galactitol [periplasm]

539. Galactitol transport via PEP:Pyr PTS, periplasmatic
   galactitol [periplasm] + Phosphoenolpyruvate [cytosol] -> Galactitol 1-phosphate [cytosol] + Pyruvate [cytosol]

540. galacturonate transport in via proton symport, periplasmatic
   D-Galacturonate [cytosol] + proton [cytosol] <-> D-Galacturonate [periplasm] + proton [periplasm]

541. D-Galacturonate diffusion extracellular to periplasm
   D-Galacturonate [extracellular space] <-> D-Galacturonate [periplasm]

542. D-Galactose diffusion extracellular to periplasm
   D-Galactose [extracellular space] <-> D-Galactose [periplasm]

543. D-galactose transport via ABC system, periplasmatic, EC 3.6.3.17
   ATP [cytosol] + D-Galactose [periplasm] + Water [cytosol] -> ADP [cytosol] + D-Galactose [cytosol] + proton [cytosol] + hydrogenphosphate [cytosol]

544. Galactose Transport (Uniport), periplasmatic
   D-Galactose [periplasm] <-> D-Galactose [cytosol]

545. D-Galactose Transport via Proton Symport, periplasmatic
   D-Galactose [periplasm] + 2 proton [periplasm] -> D-Galactose [cytosol] + 2 proton [cytosol]

546. D-Glucosamine diffusion extracellular to periplasm
   D-Glucosamine [extracellular space] <-> D-Glucosamine [periplasm]

547. D-glucosamine transport via PEP:Pyr PTS, periplasmatic
   D-Glucosamine [periplasm] + Phosphoenolpyruvate [cytosol] -> D-Glucosamine 6-phosphate [cytosol] + Pyruvate [cytosol]

548. gamma-butyrobetaine transport, periplasmatic
   gamma-butyrobetaine [cytosol] -> gamma-butyrobetaine [periplasm]

549. Glycocholate diffusion extracellular to periplasm
   glycocholate [extracellular space] <-> glycocholate [periplasm]

550. glucuronide-conjugate of 3-methoxy-acetaminophen diffusion extracellular to periplasm
   glucuronide-conjugate of 3-methoxy-acetaminophen [extracellular space] <-> glucuronide-conjugate of 3-methoxy-acetaminophen [periplasm]

551. Glucuronate transport in via proton symport glucuronide-conjugate of 3-methoxy-acetaminophen, periplasmatic
   glucuronide-conjugate of 3-methoxy-acetaminophen [periplasm] + proton [periplasm] -> glucuronide-conjugate of 3-methoxy-acetaminophen [cytosol] + proton [cytosol]

552. D-gluconate diffusion extracellular to periplasm
   D-gluconate [extracellular space] <-> D-gluconate [periplasm]

553. D-gluconate transport via proton symport, reversible, periplasmatic
   D-gluconate [periplasm] + proton [periplasm] <-> D-gluconate [cytosol] + proton [cytosol]

554. D-glucarate(2-) diffusion extracellular to periplasm
   D-glucarate(2-) [extracellular space] <-> D-glucarate(2-) [periplasm]

555. glucarate transport in via proton symport, periplasmatic
   D-glucarate(2-) [periplasm] + proton [periplasm] <-> D-glucarate(2-) [cytosol] + proton [cytosol]

556. D-glucuronate diffusion extracellular to periplasm
   D-glucuronate [extracellular space] <-> D-glucuronate [periplasm]

557. glucuronate transport in via proton symport, periplasmatic
   D-glucuronate [periplasm] + proton [periplasm] <-> D-glucuronate [cytosol] + proton [cytosol]

558. D-glucose diffusion extracellular to periplasm
   D-glucose [extracellular space] <-> D-glucose [periplasm]

559. D-glucose transport via ABC system, periplasmatic, EC 3.6.3.17
   ATP [cytosol] + D-glucose [periplasm] + Water [cytosol] -> ADP [cytosol] + D-glucose [cytosol] + proton [cytosol] + hydrogenphosphate [cytosol]

560. D-glucose transport via PEP:Pyr PTS, periplasmatic
   D-glucose [periplasm] + Phosphoenolpyruvate [cytosol] -> D-Glucose 6-phosphate [cytosol] + Pyruvate [cytosol]

561. L-glutamine diffusion extracellular to periplasm
   L-glutamine [extracellular space] <-> L-glutamine [periplasm]

562. L-glutamine transport via ABC system, periplasmatic, EC 3.6.3.21
   ATP [cytosol] + L-glutamine [periplasm] + Water [cytosol] -> ADP [cytosol] + L-glutamine [cytosol] + proton [cytosol] + hydrogenphosphate [cytosol]

563. L-glutamine reversible transport via proton symport, periplasmatic
   L-glutamine [periplasm] + proton [periplasm] <-> L-glutamine [cytosol] + proton [cytosol]

564. Galantamine Glucuronide diffusion extracellular to periplasm
   Galantamine Glucuronide [extracellular space] <-> Galantamine Glucuronide [periplasm]

565. Glucuronate transport in via proton symport Galantamine Glucuronide, periplasmatic
   Galantamine Glucuronide [periplasm] + proton [periplasm] -> Galantamine Glucuronide [cytosol] + proton [cytosol]

566. beta-glucuronidase reaction product export Galantamine, periplasmatic
   Galantamine [cytosol] -> Galantamine [periplasm]

567. Galantamine diffusion extracellular to periplasm
   Galantamine [extracellular space] <-> Galantamine [periplasm]

568. L-glutamate diffusion extracellular to periplasm
   L-glutamate [extracellular space] <-> L-glutamate [periplasm]

569. L-glutamate transport via ABC system, periplasmatic, EC 3.6.3.21
   ATP [cytosol] + L-glutamate [periplasm] + Water [cytosol] -> ADP [cytosol] + L-glutamate [cytosol] + proton [cytosol] + hydrogenphosphate [cytosol]

570. L-glutamate transport in via proton symport, periplasmatic
   L-glutamate [periplasm] + proton [periplasm] -> L-glutamate [cytosol] + proton [cytosol]

571. Major Facilitator (Mfs) Tcdb:2.A.18.6.3, periplasmatic
   L-glutamate [periplasm] + Sodium [periplasm] -> L-glutamate [cytosol] + Sodium [cytosol]

572. Glycyl-L-asparagine diffusion extracellular to periplasm
   Glycyl-L-asparagine [extracellular space] <-> Glycyl-L-asparagine [periplasm]

573. Glycyl-L-asparagine transport via ABC system, periplasmatic
   ATP [cytosol] + Glycyl-L-asparagine [periplasm] + Water [cytosol] -> ADP [cytosol] + Glycyl-L-asparagine [cytosol] + proton [cytosol] + hydrogenphosphate [cytosol]

574. Glycyl-L-aspartate diffusion extracellular to periplasm
   Glycyl-L-aspartate [extracellular space] <-> Glycyl-L-aspartate [periplasm]

575. Glycyl-L-aspartate transport via ABC system, periplasmatic
   ATP [cytosol] + Glycyl-L-aspartate [periplasm] + Water [cytosol] -> ADP [cytosol] + Glycyl-L-aspartate [cytosol] + proton [cytosol] + hydrogenphosphate [cytosol]

576. glycine betaine diffusion extracellular to periplasm
   glycine betaine [extracellular space] <-> glycine betaine [periplasm]

577. Glycine betaine transport via ABC system, periplasmatic
   ATP [cytosol] + glycine betaine [periplasm] + Water [cytosol] -> ADP [cytosol] + glycine betaine [cytosol] + proton [cytosol] + hydrogenphosphate [cytosol]

Subsystem: Transport, periplasmatic